2-acylglycerol O-acyltransferase 2 (gene MOGAT2, UniProt Q3SYC2, HMDBP03089, locus 11q13.5); also called Acyl-CoA:monoacylglycerol acyltransferase 2, Diacylglycerol O-acyltransferase candidate 5, Diacylglycerol acyltransferase 2-like protein 5, MGAT2, Monoacylglycerol O-acyltransferase 2, hDC5, hMGAT2 (part 40 of 49)

Organism: Homo sapiens

Associated metabolites:
PA(18:1(9Z)/20:4(5Z,8Z,11Z,13E)+=O(15)); PA(18:1(9Z)/20:4(5Z,8Z,11Z,13E)-OH(15S)); PA(18:1(9Z)/20:4(5Z,8Z,11Z,14Z)); PA(18:1(9Z)/20:4(5Z,8Z,11Z,14Z)-OH(16R)); PA(18:1(9Z)/20:4(5Z,8Z,11Z,14Z)-OH(17)); PA(18:1(9Z)/20:4(5Z,8Z,11Z,14Z)-OH(18R)); PA(18:1(9Z)/20:4(5Z,8Z,11Z,14Z)-OH(19S)); PA(18:1(9Z)/20:4(5Z,8Z,11Z,14Z)-OH(20)); PA(18:1(9Z)/20:4(6E,8Z,11Z,13E)-2OH(5S,15S)); PA(18:1(9Z)/20:4(6E,8Z,11Z,14Z)+=O(5)); PA(18:1(9Z)/20:4(6E,8Z,11Z,14Z)-OH(5S)); PA(18:1(9Z)/20:4(6Z,8E,10E,14Z)-2OH(5S,12R)); PA(18:1(9Z)/20:4(7E,9E,11Z,13E)-3OH(5S,6R,15S)); PA(18:1(9Z)/20:4(8Z,11Z,14Z,17Z)); PA(18:1(9Z)/20:4(8Z,11Z,14Z,17Z)-2OH(5S,6R)); PA(18:1(9Z)/20:5(5Z,8Z,10E,14Z,17Z)-OH(12)); PA(18:1(9Z)/20:5(5Z,8Z,11Z,14Z,16E)-OH(18)); PA(18:1(9Z)/20:5(5Z,8Z,11Z,14Z,16E)-OH(18R)); PA(18:1(9Z)/20:5(5Z,8Z,11Z,14Z,17Z)); PA(18:1(9Z)/20:5(6E,8Z,11Z,14Z,17Z)-OH(5)); PA(18:1(9Z)/20:5(7Z,9Z,11E,13E,17Z)-3OH(5,6,15)); PA(18:1(9Z)/22:0); PA(18:1(9Z)/22:1(13Z)); PA(18:1(9Z)/22:2(13Z,16Z)); PA(18:1(9Z)/22:4(7Z,10Z,13Z,16Z)); PA(18:1(9Z)/22:5(4Z,7Z,10Z,13Z,16Z)); PA(18:1(9Z)/22:5(4Z,7Z,10Z,13Z,19Z)-O(16,17)); PA(18:1(9Z)/22:5(7Z,10Z,13Z,16Z,19Z)); PA(18:1(9Z)/22:6(4Z,7Z,10Z,12E,16Z,19Z)-OH(14)); PA(18:1(9Z)/22:6(4Z,7Z,10Z,13E,15E,19Z)-OH(17)); PA(18:1(9Z)/22:6(4Z,7Z,10Z,13Z,16Z,19Z)); PA(18:1(9Z)/22:6(4Z,7Z,11E,13Z,15E,19Z)-2OH(10S,17)); PA(18:1(9Z)/22:6(4Z,8Z,10Z,13Z,16Z,19Z)-OH(7)); PA(18:1(9Z)/22:6(5Z,7Z,10Z,13Z,16Z,19Z)-OH(4)); PA(18:1(9Z)/22:6(5Z,8E,10Z,13Z,15E,19Z)-2OH(7S, 17S)); PA(18:1(9Z)/24:0); PA(18:1(9Z)/24:1(15Z)); PA(18:1(9Z)/5-iso PGF2VI); PA(18:1(9Z)/6 keto-PGF1alpha); PA(18:1(9Z)/LTE4); PA(18:1(9Z)/PGD1); PA(18:1(9Z)/PGD2); PA(18:1(9Z)/PGE1); PA(18:1(9Z)/PGE2); PA(18:1(9Z)/PGF1alpha); PA(18:1(9Z)/PGF2alpha); PA(18:1(9Z)/PGJ2); PA(18:1(9Z)/TXB2); PA(18:2(10E,12Z)+=O(9)/10:0); PA(18:2(10E,12Z)+=O(9)/12:0); PA(18:2(10E,12Z)+=O(9)/13:0); PA(18:2(10E,12Z)+=O(9)/14:0); PA(18:2(10E,12Z)+=O(9)/14:1(9Z)); PA(18:2(10E,12Z)+=O(9)/15:0); PA(18:2(10E,12Z)+=O(9)/16:0); PA(18:2(10E,12Z)+=O(9)/16:1(9Z)); PA(18:2(10E,12Z)+=O(9)/17:0); PA(18:2(10E,12Z)+=O(9)/18:0); PA(18:2(10E,12Z)+=O(9)/18:1(11Z)); PA(18:2(10E,12Z)+=O(9)/18:1(9Z)); PA(18:2(10E,12Z)+=O(9)/18:2(9Z,11Z)); PA(18:2(10E,12Z)+=O(9)/18:2(9Z,12Z)); PA(18:2(10E,12Z)+=O(9)/18:3(6Z,9Z,12Z)); PA(18:2(10E,12Z)+=O(9)/18:3(9Z,12Z,15Z)); PA(18:2(10E,12Z)+=O(9)/18:4(6Z,9Z,12Z,15Z)); PA(18:2(10E,12Z)+=O(9)/19:0); PA(18:2(10E,12Z)+=O(9)/19:2(10Z,13Z)); PA(18:2(10E,12Z)+=O(9)/20:0); PA(18:2(10E,12Z)+=O(9)/20:1(11Z)); PA(18:2(10E,12Z)+=O(9)/20:2(11Z,14Z)); PA(18:2(10E,12Z)+=O(9)/20:3(5Z,8Z,11Z)); PA(18:2(10E,12Z)+=O(9)/20:3(8Z,11Z,14Z)); PA(18:2(10E,12Z)+=O(9)/20:4(5Z,8Z,11Z,14Z)); PA(18:2(10E,12Z)+=O(9)/20:4(8Z,11Z,14Z,17Z)); PA(18:2(10E,12Z)+=O(9)/20:5(5Z,8Z,11Z,14Z,17Z)); PA(18:2(10E,12Z)+=O(9)/21:0); PA(18:2(10E,12Z)+=O(9)/22:0); PA(18:2(10E,12Z)+=O(9)/22:1(13Z)); PA(18:2(10E,12Z)+=O(9)/22:2(13Z,16Z)); PA(18:2(10E,12Z)+=O(9)/22:4(7Z,10Z,13Z,16Z)); PA(18:2(10E,12Z)+=O(9)/22:5(4Z,7Z,10Z,13Z,16Z)); PA(18:2(10E,12Z)+=O(9)/22:5(7Z,10Z,13Z,16Z,19Z)); PA(18:2(10E,12Z)+=O(9)/22:6(4Z,7Z,10Z,13Z,16Z,19Z)); PA(18:2(10E,12Z)+=O(9)/24:0); PA(18:2(10E,12Z)+=O(9)/24:1(15Z)); PA(18:2(10E,12Z)+=O(9)/2:0); PA(18:2(10E,12Z)+=O(9)/8:0); PA(18:2(10E,12Z)+=O(9)/a-13:0); PA(18:2(10E,12Z)+=O(9)/a-15:0); PA(18:2(10E,12Z)+=O(9)/a-17:0); PA(18:2(10E,12Z)+=O(9)/a-21:0); PA(18:2(10E,12Z)+=O(9)/a-25:0); PA(18:2(10E,12Z)+=O(9)/i-12:0); PA(18:2(10E,12Z)+=O(9)/i-13:0); PA(18:2(10E,12Z)+=O(9)/i-14:0); PA(18:2(10E,12Z)+=O(9)/i-15:0); PA(18:2(10E,12Z)+=O(9)/i-16:0); PA(18:2(10E,12Z)+=O(9)/i-17:0); PA(18:2(10E,12Z)+=O(9)/i-18:0); PA(18:2(10E,12Z)+=O(9)/i-19:0); PA(18:2(10E,12Z)+=O(9)/i-20:0); PA(18:2(10E,12Z)+=O(9)/i-21:0); PA(18:2(10E,12Z)+=O(9)/i-22:0); PA(18:2(10E,12Z)+=O(9)/i-24:0); PA(18:2(10E,12Z)+=O(9)/P-16:0); PA(18:2(9Z,11E)+=O(13)/10:0); PA(18:2(9Z,11E)+=O(13)/12:0); PA(18:2(9Z,11E)+=O(13)/13:0); PA(18:2(9Z,11E)+=O(13)/14:0); PA(18:2(9Z,11E)+=O(13)/14:1(9Z)); PA(18:2(9Z,11E)+=O(13)/15:0); PA(18:2(9Z,11E)+=O(13)/16:0); PA(18:2(9Z,11E)+=O(13)/16:1(9Z)); PA(18:2(9Z,11E)+=O(13)/17:0); PA(18:2(9Z,11E)+=O(13)/18:0); PA(18:2(9Z,11E)+=O(13)/18:1(11Z)); PA(18:2(9Z,11E)+=O(13)/18:1(9Z)); PA(18:2(9Z,11E)+=O(13)/18:2(9Z,11Z)); PA(18:2(9Z,11E)+=O(13)/18:2(9Z,12Z)); PA(18:2(9Z,11E)+=O(13)/18:3(6Z,9Z,12Z)); PA(18:2(9Z,11E)+=O(13)/18:3(9Z,12Z,15Z)); PA(18:2(9Z,11E)+=O(13)/18:4(6Z,9Z,12Z,15Z)); PA(18:2(9Z,11E)+=O(13)/19:0); PA(18:2(9Z,11E)+=O(13)/19:2(10Z,13Z)); PA(18:2(9Z,11E)+=O(13)/20:0); PA(18:2(9Z,11E)+=O(13)/20:1(11Z)); PA(18:2(9Z,11E)+=O(13)/20:2(11Z,14Z)); PA(18:2(9Z,11E)+=O(13)/20:3(5Z,8Z,11Z)); PA(18:2(9Z,11E)+=O(13)/20:3(8Z,11Z,14Z)); PA(18:2(9Z,11E)+=O(13)/20:4(5Z,8Z,11Z,14Z)); PA(18:2(9Z,11E)+=O(13)/20:4(8Z,11Z,14Z,17Z)); PA(18:2(9Z,11E)+=O(13)/20:5(5Z,8Z,11Z,14Z,17Z)); PA(18:2(9Z,11E)+=O(13)/21:0); PA(18:2(9Z,11E)+=O(13)/22:0); PA(18:2(9Z,11E)+=O(13)/22:1(13Z)); PA(18:2(9Z,11E)+=O(13)/22:2(13Z,16Z)); PA(18:2(9Z,11E)+=O(13)/22:4(7Z,10Z,13Z,16Z)); PA(18:2(9Z,11E)+=O(13)/22:5(4Z,7Z,10Z,13Z,16Z)); PA(18:2(9Z,11E)+=O(13)/22:5(7Z,10Z,13Z,16Z,19Z)); PA(18:2(9Z,11E)+=O(13)/22:6(4Z,7Z,10Z,13Z,16Z,19Z)); PA(18:2(9Z,11E)+=O(13)/24:0); PA(18:2(9Z,11E)+=O(13)/24:1(15Z)); PA(18:2(9Z,11E)+=O(13)/2:0); PA(18:2(9Z,11E)+=O(13)/8:0); PA(18:2(9Z,11E)+=O(13)/a-13:0); PA(18:2(9Z,11E)+=O(13)/a-15:0); PA(18:2(9Z,11E)+=O(13)/a-17:0); PA(18:2(9Z,11E)+=O(13)/a-21:0); PA(18:2(9Z,11E)+=O(13)/a-25:0); PA(18:2(9Z,11E)+=O(13)/i-12:0); PA(18:2(9Z,11E)+=O(13)/i-13:0); PA(18:2(9Z,11E)+=O(13)/i-14:0); PA(18:2(9Z,11E)+=O(13)/i-15:0); PA(18:2(9Z,11E)+=O(13)/i-16:0); PA(18:2(9Z,11E)+=O(13)/i-17:0); PA(18:2(9Z,11E)+=O(13)/i-18:0); PA(18:2(9Z,11E)+=O(13)/i-19:0); PA(18:2(9Z,11E)+=O(13)/i-20:0); PA(18:2(9Z,11E)+=O(13)/i-21:0); PA(18:2(9Z,11E)+=O(13)/i-22:0); PA(18:2(9Z,11E)+=O(13)/i-24:0); PA(18:2(9Z,11E)+=O(13)/P-16:0); PA(18:2(9Z,11Z)/18:1(12Z)-2OH(9,10)); PA(18:2(9Z,11Z)/18:1(12Z)-O(9S,10R)); PA(18:2(9Z,11Z)/18:1(9Z)-O(12,13)); PA(18:2(9Z,11Z)/18:2(10E,12Z)+=O(9)); PA(18:2(9Z,11Z)/18:2(9Z,11E)+=O(13)); PA(18:2(9Z,11Z)/18:3(10,12,15)-OH(9)); PA(18:2(9Z,11Z)/18:3(9,11,15)-OH(13)); PA(18:2(9Z,11Z)/20:3(5Z,11Z,14Z)-O(8,9)); PA(18:2(9Z,11Z)/20:3(5Z,8Z,11Z)-O(14R,15S)); PA(18:2(9Z,11Z)/20:3(5Z,8Z,14Z)-O(11S,12R)); PA(18:2(9Z,11Z)/20:3(6,8,11)-OH(5)); PA(18:2(9Z,11Z)/20:3(8Z,11Z,14Z)-2OH(5,6)); PA(18:2(9Z,11Z)/20:3(8Z,11Z,14Z)-O(5,6)); PA(18:2(9Z,11Z)/20:4(5E,8Z,12Z,14Z)-OH(11R)); PA(18:2(9Z,11Z)/20:4(5Z,7E,11Z,14Z)-OH(9)); PA(18:2(9Z,11Z)/20:4(5Z,8Z,10E,14Z)-OH(12S)); PA(18:2(9Z,11Z)/20:4(5Z,8Z,11Z,13E)+=O(15)); PA(18:2(9Z,11Z)/20:4(5Z,8Z,11Z,13E)-OH(15S)); PA(18:2(9Z,11Z)/20:4(5Z,8Z,11Z,14Z)-OH(16R)); PA(18:2(9Z,11Z)/20:4(5Z,8Z,11Z,14Z)-OH(17)); PA(18:2(9Z,11Z)/20:4(5Z,8Z,11Z,14Z)-OH(18R)); PA(18:2(9Z,11Z)/20:4(5Z,8Z,11Z,14Z)-OH(19S)); PA(18:2(9Z,11Z)/20:4(5Z,8Z,11Z,14Z)-OH(20)); PA(18:2(9Z,11Z)/20:4(6E,8Z,11Z,13E)-2OH(5S,15S)); PA(18:2(9Z,11Z)/20:4(6E,8Z,11Z,14Z)+=O(5)); PA(18:2(9Z,11Z)/20:4(6E,8Z,11Z,14Z)-OH(5S)); PA(18:2(9Z,11Z)/20:4(6Z,8E,10E,14Z)-2OH(5S,12R)); PA(18:2(9Z,11Z)/20:4(7E,9E,11Z,13E)-3OH(5S,6R,15S)); PA(18:2(9Z,11Z)/20:4(8Z,11Z,14Z,17Z)-2OH(5S,6R)); PA(18:2(9Z,11Z)/20:5(5Z,8Z,10E,14Z,17Z)-OH(12)); PA(18:2(9Z,11Z)/20:5(5Z,8Z,11Z,14Z,16E)-OH(18)); PA(18:2(9Z,11Z)/20:5(5Z,8Z,11Z,14Z,16E)-OH(18R)); PA(18:2(9Z,11Z)/20:5(6E,8Z,11Z,14Z,17Z)-OH(5)); PA(18:2(9Z,11Z)/20:5(7Z,9Z,11E,13E,17Z)-3OH(5,6,15)); PA(18:2(9Z,11Z)/22:5(4Z,7Z,10Z,13Z,19Z)-O(16,17)); PA(18:2(9Z,11Z)/22:6(4Z,7Z,10Z,12E,16Z,19Z)-OH(14)); PA(18:2(9Z,11Z)/22:6(4Z,7Z,10Z,13E,15E,19Z)-OH(17)); PA(18:2(9Z,11Z)/22:6(4Z,7Z,11E,13Z,15E,19Z)-2OH(10S,17)); PA(18:2(9Z,11Z)/22:6(4Z,8Z,10Z,13Z,16Z,19Z)-OH(7)); PA(18:2(9Z,11Z)/22:6(5Z,7Z,10Z,13Z,16Z,19Z)-OH(4)); PA(18:2(9Z,11Z)/22:6(5Z,8E,10Z,13Z,15E,19Z)-2OH(7S, 17S)); PA(18:2(9Z,11Z)/5-iso PGF2VI); PA(18:2(9Z,11Z)/6 keto-PGF1alpha); PA(18:2(9Z,11Z)/LTE4); PA(18:2(9Z,11Z)/PGD1); PA(18:2(9Z,11Z)/PGD2); PA(18:2(9Z,11Z)/PGE1); PA(18:2(9Z,11Z)/PGE2); PA(18:2(9Z,11Z)/PGF1alpha); PA(18:2(9Z,11Z)/PGF2alpha); PA(18:2(9Z,11Z)/PGJ2); PA(18:2(9Z,11Z)/TXB2); PA(18:2(9Z,12Z)/14:0); PA(18:2(9Z,12Z)/14:1(9Z)); PA(18:2(9Z,12Z)/15:0); PA(18:2(9Z,12Z)/16:0); PA(18:2(9Z,12Z)/16:1(9Z)); PA(18:2(9Z,12Z)/18:0); PA(18:2(9Z,12Z)/18:1(11Z)); PA(18:2(9Z,12Z)/18:1(12Z)-2OH(9,10)); PA(18:2(9Z,12Z)/18:1(12Z)-O(9S,10R)); PA(18:2(9Z,12Z)/18:1(9Z)); PA(18:2(9Z,12Z)/18:1(9Z)-O(12,13)); PA(18:2(9Z,12Z)/18:2(10E,12Z)+=O(9)); PA(18:2(9Z,12Z)/18:2(9Z,11E)+=O(13)); PA(18:2(9Z,12Z)/18:2(9Z,12Z)); PA(18:2(9Z,12Z)/18:3(10,12,15)-OH(9)); PA(18:2(9Z,12Z)/18:3(6Z,9Z,12Z)); PA(18:2(9Z,12Z)/18:3(9,11,15)-OH(13)); PA(18:2(9Z,12Z)/18:3(9Z,12Z,15Z)); PA(18:2(9Z,12Z)/18:4(6Z,9Z,12Z,15Z)); PA(18:2(9Z,12Z)/20:0); PA(18:2(9Z,12Z)/20:1(11Z)); PA(18:2(9Z,12Z)/20:2(11Z,14Z)); PA(18:2(9Z,12Z)/20:3(5Z,11Z,14Z)-O(8,9)); PA(18:2(9Z,12Z)/20:3(5Z,8Z,11Z)); PA(18:2(9Z,12Z)/20:3(5Z,8Z,11Z)-O(14R,15S)); PA(18:2(9Z,12Z)/20:3(5Z,8Z,14Z)-O(11S,12R)); PA(18:2(9Z,12Z)/20:3(6,8,11)-OH(5)); PA(18:2(9Z,12Z)/20:3(8Z,11Z,14Z)); PA(18:2(9Z,12Z)/20:3(8Z,11Z,14Z)-2OH(5,6)); PA(18:2(9Z,12Z)/20:3(8Z,11Z,14Z)-O(5,6)); PA(18:2(9Z,12Z)/20:4(5E,8Z,12Z,14Z)-OH(11R)); PA(18:2(9Z,12Z)/20:4(5Z,7E,11Z,14Z)-OH(9)); PA(18:2(9Z,12Z)/20:4(5Z,8Z,10E,14Z)-OH(12S)); PA(18:2(9Z,12Z)/20:4(5Z,8Z,11Z,13E)+=O(15)); PA(18:2(9Z,12Z)/20:4(5Z,8Z,11Z,13E)-OH(15S)); PA(18:2(9Z,12Z)/20:4(5Z,8Z,11Z,14Z)); PA(18:2(9Z,12Z)/20:4(5Z,8Z,11Z,14Z)-OH(16R)); PA(18:2(9Z,12Z)/20:4(5Z,8Z,11Z,14Z)-OH(17)); PA(18:2(9Z,12Z)/20:4(5Z,8Z,11Z,14Z)-OH(18R)); PA(18:2(9Z,12Z)/20:4(5Z,8Z,11Z,14Z)-OH(19S)); PA(18:2(9Z,12Z)/20:4(5Z,8Z,11Z,14Z)-OH(20)); PA(18:2(9Z,12Z)/20:4(6E,8Z,11Z,13E)-2OH(5S,15S)); PA(18:2(9Z,12Z)/20:4(6E,8Z,11Z,14Z)+=O(5)); PA(18:2(9Z,12Z)/20:4(6E,8Z,11Z,14Z)-OH(5S)); PA(18:2(9Z,12Z)/20:4(6Z,8E,10E,14Z)-2OH(5S,12R)); PA(18:2(9Z,12Z)/20:4(7E,9E,11Z,13E)-3OH(5S,6R,15S)); PA(18:2(9Z,12Z)/20:4(8Z,11Z,14Z,17Z)); PA(18:2(9Z,12Z)/20:4(8Z,11Z,14Z,17Z)-2OH(5S,6R)); PA(18:2(9Z,12Z)/20:5(5Z,8Z,10E,14Z,17Z)-OH(12)); PA(18:2(9Z,12Z)/20:5(5Z,8Z,11Z,14Z,16E)-OH(18)); PA(18:2(9Z,12Z)/20:5(5Z,8Z,11Z,14Z,16E)-OH(18R)); PA(18:2(9Z,12Z)/20:5(5Z,8Z,11Z,14Z,17Z)); PA(18:2(9Z,12Z)/20:5(6E,8Z,11Z,14Z,17Z)-OH(5)); PA(18:2(9Z,12Z)/20:5(7Z,9Z,11E,13E,17Z)-3OH(5,6,15)); PA(18:2(9Z,12Z)/22:0); PA(18:2(9Z,12Z)/22:1(13Z)); PA(18:2(9Z,12Z)/22:2(13Z,16Z)); PA(18:2(9Z,12Z)/22:4(7Z,10Z,13Z,16Z)); PA(18:2(9Z,12Z)/22:5(4Z,7Z,10Z,13Z,16Z)); PA(18:2(9Z,12Z)/22:5(4Z,7Z,10Z,13Z,19Z)-O(16,17)); PA(18:2(9Z,12Z)/22:5(7Z,10Z,13Z,16Z,19Z)); PA(18:2(9Z,12Z)/22:6(4Z,7Z,10Z,12E,16Z,19Z)-OH(14)); PA(18:2(9Z,12Z)/22:6(4Z,7Z,10Z,13E,15E,19Z)-OH(17)); PA(18:2(9Z,12Z)/22:6(4Z,7Z,10Z,13Z,16Z,19Z)); PA(18:2(9Z,12Z)/22:6(4Z,7Z,11E,13Z,15E,19Z)-2OH(10S,17)); PA(18:2(9Z,12Z)/22:6(4Z,8Z,10Z,13Z,16Z,19Z)-OH(7)); PA(18:2(9Z,12Z)/22:6(5Z,7Z,10Z,13Z,16Z,19Z)-OH(4)); PA(18:2(9Z,12Z)/22:6(5Z,8E,10Z,13Z,15E,19Z)-2OH(7S, 17S)); PA(18:2(9Z,12Z)/24:0); PA(18:2(9Z,12Z)/24:1(15Z)); PA(18:2(9Z,12Z)/5-iso PGF2VI); PA(18:2(9Z,12Z)/6 keto-PGF1alpha); PA(18:2(9Z,12Z)/LTE4); PA(18:2(9Z,12Z)/PGD1); PA(18:2(9Z,12Z)/PGD2); PA(18:2(9Z,12Z)/PGE1); PA(18:2(9Z,12Z)/PGE2); PA(18:2(9Z,12Z)/PGF1alpha); PA(18:2(9Z,12Z)/PGF2alpha); PA(18:2(9Z,12Z)/PGJ2); PA(18:2(9Z,12Z)/TXB2); PA(18:3(10,12,15)-OH(9)/10:0); PA(18:3(10,12,15)-OH(9)/12:0); PA(18:3(10,12,15)-OH(9)/13:0); PA(18:3(10,12,15)-OH(9)/14:0); PA(18:3(10,12,15)-OH(9)/14:1(9Z)); PA(18:3(10,12,15)-OH(9)/15:0); PA(18:3(10,12,15)-OH(9)/16:0); PA(18:3(10,12,15)-OH(9)/16:1(9Z)); PA(18:3(10,12,15)-OH(9)/17:0); PA(18:3(10,12,15)-OH(9)/18:0); PA(18:3(10,12,15)-OH(9)/18:1(11Z)); PA(18:3(10,12,15)-OH(9)/18:1(9Z)); PA(18:3(10,12,15)-OH(9)/18:2(9Z,11Z)); PA(18:3(10,12,15)-OH(9)/18:2(9Z,12Z)); PA(18:3(10,12,15)-OH(9)/18:3(6Z,9Z,12Z)); PA(18:3(10,12,15)-OH(9)/18:3(9Z,12Z,15Z)); PA(18:3(10,12,15)-OH(9)/18:4(6Z,9Z,12Z,15Z)); PA(18:3(10,12,15)-OH(9)/19:0); PA(18:3(10,12,15)-OH(9)/19:2(10Z,13Z)); PA(18:3(10,12,15)-OH(9)/20:0); PA(18:3(10,12,15)-OH(9)/20:1(11Z)); PA(18:3(10,12,15)-OH(9)/20:2(11Z,14Z)); PA(18:3(10,12,15)-OH(9)/20:3(5Z,8Z,11Z)); PA(18:3(10,12,15)-OH(9)/20:3(8Z,11Z,14Z)); PA(18:3(10,12,15)-OH(9)/20:4(5Z,8Z,11Z,14Z)); PA(18:3(10,12,15)-OH(9)/20:4(8Z,11Z,14Z,17Z)); PA(18:3(10,12,15)-OH(9)/20:5(5Z,8Z,11Z,14Z,17Z)); PA(18:3(10,12,15)-OH(9)/21:0); PA(18:3(10,12,15)-OH(9)/22:0); PA(18:3(10,12,15)-OH(9)/22:1(13Z)); PA(18:3(10,12,15)-OH(9)/22:2(13Z,16Z)); PA(18:3(10,12,15)-OH(9)/22:4(7Z,10Z,13Z,16Z)); PA(18:3(10,12,15)-OH(9)/22:5(4Z,7Z,10Z,13Z,16Z)); PA(18:3(10,12,15)-OH(9)/22:5(7Z,10Z,13Z,16Z,19Z)); PA(18:3(10,12,15)-OH(9)/22:6(4Z,7Z,10Z,13Z,16Z,19Z)); PA(18:3(10,12,15)-OH(9)/24:0); PA(18:3(10,12,15)-OH(9)/24:1(15Z)); PA(18:3(10,12,15)-OH(9)/2:0); PA(18:3(10,12,15)-OH(9)/8:0); PA(18:3(10,12,15)-OH(9)/a-13:0); PA(18:3(10,12,15)-OH(9)/a-15:0); PA(18:3(10,12,15)-OH(9)/a-17:0); PA(18:3(10,12,15)-OH(9)/a-21:0); PA(18:3(10,12,15)-OH(9)/a-25:0); PA(18:3(10,12,15)-OH(9)/i-12:0); PA(18:3(10,12,15)-OH(9)/i-13:0); PA(18:3(10,12,15)-OH(9)/i-14:0); PA(18:3(10,12,15)-OH(9)/i-15:0); PA(18:3(10,12,15)-OH(9)/i-16:0); PA(18:3(10,12,15)-OH(9)/i-17:0); PA(18:3(10,12,15)-OH(9)/i-18:0); PA(18:3(10,12,15)-OH(9)/i-19:0); PA(18:3(10,12,15)-OH(9)/i-20:0); PA(18:3(10,12,15)-OH(9)/i-21:0); PA(18:3(10,12,15)-OH(9)/i-22:0); PA(18:3(10,12,15)-OH(9)/i-24:0); PA(18:3(10,12,15)-OH(9)/P-16:0); PA(18:3(6Z,9Z,12Z)/14:0); PA(18:3(6Z,9Z,12Z)/14:1(9Z)); PA(18:3(6Z,9Z,12Z)/15:0); PA(18:3(6Z,9Z,12Z)/16:0); PA(18:3(6Z,9Z,12Z)/16:1(9Z)); PA(18:3(6Z,9Z,12Z)/18:0); PA(18:3(6Z,9Z,12Z)/18:1(11Z)); PA(18:3(6Z,9Z,12Z)/18:1(12Z)-2OH(9,10)); PA(18:3(6Z,9Z,12Z)/18:1(12Z)-O(9S,10R)); PA(18:3(6Z,9Z,12Z)/18:1(9Z)); PA(18:3(6Z,9Z,12Z)/18:1(9Z)-O(12,13)); PA(18:3(6Z,9Z,12Z)/18:2(10E,12Z)+=O(9)); PA(18:3(6Z,9Z,12Z)/18:2(9Z,11E)+=O(13)); PA(18:3(6Z,9Z,12Z)/18:2(9Z,12Z)); PA(18:3(6Z,9Z,12Z)/18:3(10,12,15)-OH(9)); PA(18:3(6Z,9Z,12Z)/18:3(6Z,9Z,12Z)); PA(18:3(6Z,9Z,12Z)/18:3(9Z,12Z,15Z)); PA(18:3(6Z,9Z,12Z)/18:4(6Z,9Z,12Z,15Z)); PA(18:3(6Z,9Z,12Z)/20:0); PA(18:3(6Z,9Z,12Z)/20:1(11Z)); PA(18:3(6Z,9Z,12Z)/20:2(11Z,14Z)); PA(18:3(6Z,9Z,12Z)/20:3(5Z,11Z,14Z)-O(8,9)); PA(18:3(6Z,9Z,12Z)/20:3(5Z,8Z,11Z)); PA(18:3(6Z,9Z,12Z)/20:3(5Z,8Z,11Z)-O(14R,15S)); PA(18:3(6Z,9Z,12Z)/20:3(5Z,8Z,14Z)-O(11S,12R)); PA(18:3(6Z,9Z,12Z)/20:3(6,8,11)-OH(5)); PA(18:3(6Z,9Z,12Z)/20:3(8Z,11Z,14Z)); PA(18:3(6Z,9Z,12Z)/20:3(8Z,11Z,14Z)-2OH(5,6)); PA(18:3(6Z,9Z,12Z)/20:3(8Z,11Z,14Z)-O(5,6)); PA(18:3(6Z,9Z,12Z)/20:4(5E,8Z,12Z,14Z)-OH(11R)); PA(18:3(6Z,9Z,12Z)/20:4(5Z,7E,11Z,14Z)-OH(9)); PA(18:3(6Z,9Z,12Z)/20:4(5Z,8Z,10E,14Z)-OH(12S)); PA(18:3(6Z,9Z,12Z)/20:4(5Z,8Z,11Z,13E)+=O(15)); PA(18:3(6Z,9Z,12Z)/20:4(5Z,8Z,11Z,13E)-OH(15S)); PA(18:3(6Z,9Z,12Z)/20:4(5Z,8Z,11Z,14Z)); PA(18:3(6Z,9Z,12Z)/20:4(5Z,8Z,11Z,14Z)-OH(16R)); PA(18:3(6Z,9Z,12Z)/20:4(5Z,8Z,11Z,14Z)-OH(17)); PA(18:3(6Z,9Z,12Z)/20:4(5Z,8Z,11Z,14Z)-OH(18R)); PA(18:3(6Z,9Z,12Z)/20:4(5Z,8Z,11Z,14Z)-OH(19S)); PA(18:3(6Z,9Z,12Z)/20:4(5Z,8Z,11Z,14Z)-OH(20)); PA(18:3(6Z,9Z,12Z)/20:4(6E,8Z,11Z,13E)-2OH(5S,15S)); PA(18:3(6Z,9Z,12Z)/20:4(6E,8Z,11Z,14Z)+=O(5)); PA(18:3(6Z,9Z,12Z)/20:4(6E,8Z,11Z,14Z)-OH(5S)); PA(18:3(6Z,9Z,12Z)/20:4(6Z,8E,10E,14Z)-2OH(5S,12R)); PA(18:3(6Z,9Z,12Z)/20:4(7E,9E,11Z,13E)-3OH(5S,6R,15S)); PA(18:3(6Z,9Z,12Z)/20:4(8Z,11Z,14Z,17Z)); PA(18:3(6Z,9Z,12Z)/20:4(8Z,11Z,14Z,17Z)-2OH(5S,6R)); PA(18:3(6Z,9Z,12Z)/20:5(5Z,8Z,10E,14Z,17Z)-OH(12)); PA(18:3(6Z,9Z,12Z)/20:5(5Z,8Z,11Z,14Z,16E)-OH(18)); PA(18:3(6Z,9Z,12Z)/20:5(5Z,8Z,11Z,14Z,16E)-OH(18R)); PA(18:3(6Z,9Z,12Z)/20:5(5Z,8Z,11Z,14Z,17Z)); PA(18:3(6Z,9Z,12Z)/20:5(6E,8Z,11Z,14Z,17Z)-OH(5)); PA(18:3(6Z,9Z,12Z)/20:5(7Z,9Z,11E,13E,17Z)-3OH(5,6,15)); PA(18:3(6Z,9Z,12Z)/22:0); PA(18:3(6Z,9Z,12Z)/22:1(13Z)); PA(18:3(6Z,9Z,12Z)/22:2(13Z,16Z)); PA(18:3(6Z,9Z,12Z)/22:4(7Z,10Z,13Z,16Z)); PA(18:3(6Z,9Z,12Z)/22:5(4Z,7Z,10Z,13Z,16Z)); PA(18:3(6Z,9Z,12Z)/22:5(4Z,7Z,10Z,13Z,19Z)-O(16,17)); PA(18:3(6Z,9Z,12Z)/22:5(7Z,10Z,13Z,16Z,19Z)); PA(18:3(6Z,9Z,12Z)/22:6(4Z,7Z,10Z,12E,16Z,19Z)-OH(14)); PA(18:3(6Z,9Z,12Z)/22:6(4Z,7Z,10Z,13E,15E,19Z)-OH(17)); PA(18:3(6Z,9Z,12Z)/22:6(4Z,7Z,10Z,13Z,16Z,19Z)); PA(18:3(6Z,9Z,12Z)/22:6(4Z,7Z,11E,13Z,15E,19Z)-2OH(10S,17)); PA(18:3(6Z,9Z,12Z)/22:6(4Z,8Z,10Z,13Z,16Z,19Z)-OH(7)); PA(18:3(6Z,9Z,12Z)/22:6(5Z,7Z,10Z,13Z,16Z,19Z)-OH(4)); PA(18:3(6Z,9Z,12Z)/22:6(5Z,8E,10Z,13Z,15E,19Z)-2OH(7S, 17S)); PA(18:3(6Z,9Z,12Z)/24:0); PA(18:3(6Z,9Z,12Z)/24:1(15Z)); PA(18:3(6Z,9Z,12Z)/5-iso PGF2VI); PA(18:3(6Z,9Z,12Z)/6 keto-PGF1alpha); PA(18:3(6Z,9Z,12Z)/LTE4); PA(18:3(6Z,9Z,12Z)/PGD1); PA(18:3(6Z,9Z,12Z)/PGD2); PA(18:3(6Z,9Z,12Z)/PGE1); PA(18:3(6Z,9Z,12Z)/PGE2); PA(18:3(6Z,9Z,12Z)/PGF1alpha); PA(18:3(6Z,9Z,12Z)/PGF2alpha); PA(18:3(6Z,9Z,12Z)/PGJ2); PA(18:3(6Z,9Z,12Z)/TXB2); PA(18:3(9,11,15)-OH(13)/10:0); PA(18:3(9,11,15)-OH(13)/12:0); PA(18:3(9,11,15)-OH(13)/13:0); PA(18:3(9,11,15)-OH(13)/14:0); PA(18:3(9,11,15)-OH(13)/14:1(9Z)); PA(18:3(9,11,15)-OH(13)/15:0); PA(18:3(9,11,15)-OH(13)/16:0); PA(18:3(9,11,15)-OH(13)/16:1(9Z)); PA(18:3(9,11,15)-OH(13)/17:0); PA(18:3(9,11,15)-OH(13)/18:0); PA(18:3(9,11,15)-OH(13)/18:1(11Z)); PA(18:3(9,11,15)-OH(13)/18:1(9Z)); PA(18:3(9,11,15)-OH(13)/18:2(9Z,11Z)); PA(18:3(9,11,15)-OH(13)/18:2(9Z,12Z)); PA(18:3(9,11,15)-OH(13)/18:3(6Z,9Z,12Z)); PA(18:3(9,11,15)-OH(13)/18:3(9Z,12Z,15Z)); PA(18:3(9,11,15)-OH(13)/18:4(6Z,9Z,12Z,15Z)); PA(18:3(9,11,15)-OH(13)/19:0); PA(18:3(9,11,15)-OH(13)/19:2(10Z,13Z)); PA(18:3(9,11,15)-OH(13)/20:0); PA(18:3(9,11,15)-OH(13)/20:1(11Z)); PA(18:3(9,11,15)-OH(13)/20:2(11Z,14Z)); PA(18:3(9,11,15)-OH(13)/20:3(5Z,8Z,11Z)); PA(18:3(9,11,15)-OH(13)/20:3(8Z,11Z,14Z)); PA(18:3(9,11,15)-OH(13)/20:4(5Z,8Z,11Z,14Z)); PA(18:3(9,11,15)-OH(13)/20:4(8Z,11Z,14Z,17Z)); PA(18:3(9,11,15)-OH(13)/20:5(5Z,8Z,11Z,14Z,17Z)); PA(18:3(9,11,15)-OH(13)/21:0); PA(18:3(9,11,15)-OH(13)/22:0); PA(18:3(9,11,15)-OH(13)/22:1(13Z)); PA(18:3(9,11,15)-OH(13)/22:2(13Z,16Z)); PA(18:3(9,11,15)-OH(13)/22:4(7Z,10Z,13Z,16Z)); PA(18:3(9,11,15)-OH(13)/22:5(4Z,7Z,10Z,13Z,16Z)); PA(18:3(9,11,15)-OH(13)/22:5(7Z,10Z,13Z,16Z,19Z)); PA(18:3(9,11,15)-OH(13)/22:6(4Z,7Z,10Z,13Z,16Z,19Z)); PA(18:3(9,11,15)-OH(13)/24:0); PA(18:3(9,11,15)-OH(13)/24:1(15Z)); PA(18:3(9,11,15)-OH(13)/2:0); PA(18:3(9,11,15)-OH(13)/8:0); PA(18:3(9,11,15)-OH(13)/a-13:0); PA(18:3(9,11,15)-OH(13)/a-15:0); PA(18:3(9,11,15)-OH(13)/a-17:0); PA(18:3(9,11,15)-OH(13)/a-21:0); PA(18:3(9,11,15)-OH(13)/a-25:0); PA(18:3(9,11,15)-OH(13)/i-12:0); PA(18:3(9,11,15)-OH(13)/i-13:0); PA(18:3(9,11,15)-OH(13)/i-14:0); PA(18:3(9,11,15)-OH(13)/i-15:0); PA(18:3(9,11,15)-OH(13)/i-16:0); PA(18:3(9,11,15)-OH(13)/i-17:0); PA(18:3(9,11,15)-OH(13)/i-18:0); PA(18:3(9,11,15)-OH(13)/i-19:0); PA(18:3(9,11,15)-OH(13)/i-20:0); PA(18:3(9,11,15)-OH(13)/i-21:0); PA(18:3(9,11,15)-OH(13)/i-22:0); PA(18:3(9,11,15)-OH(13)/i-24:0); PA(18:3(9,11,15)-OH(13)/P-16:0); PA(18:3(9Z,12Z,15Z)/14:0); PA(18:3(9Z,12Z,15Z)/14:1(9Z)); PA(18:3(9Z,12Z,15Z)/15:0); PA(18:3(9Z,12Z,15Z)/16:0); PA(18:3(9Z,12Z,15Z)/16:1(9Z)); PA(18:3(9Z,12Z,15Z)/18:0); PA(18:3(9Z,12Z,15Z)/18:1(11Z)); PA(18:3(9Z,12Z,15Z)/18:1(12Z)-2OH(9,10)); PA(18:3(9Z,12Z,15Z)/18:1(12Z)-O(9S,10R)); PA(18:3(9Z,12Z,15Z)/18:1(9Z)); PA(18:3(9Z,12Z,15Z)/18:1(9Z)-O(12,13)); PA(18:3(9Z,12Z,15Z)/18:2(10E,12Z)+=O(9)); PA(18:3(9Z,12Z,15Z)/18:2(9Z,11E)+=O(13)); PA(18:3(9Z,12Z,15Z)/18:2(9Z,12Z)); PA(18:3(9Z,12Z,15Z)/18:3(10,12,15)-OH(9)); PA(18:3(9Z,12Z,15Z)/18:3(6Z,9Z,12Z)); PA(18:3(9Z,12Z,15Z)/18:3(9,11,15)-OH(13)); PA(18:3(9Z,12Z,15Z)/18:3(9Z,12Z,15Z)); PA(18:3(9Z,12Z,15Z)/18:4(6Z,9Z,12Z,15Z)); PA(18:3(9Z,12Z,15Z)/20:0); PA(18:3(9Z,12Z,15Z)/20:1(11Z)); PA(18:3(9Z,12Z,15Z)/20:2(11Z,14Z)); PA(18:3(9Z,12Z,15Z)/20:3(5Z,11Z,14Z)-O(8,9)); PA(18:3(9Z,12Z,15Z)/20:3(5Z,8Z,11Z)); PA(18:3(9Z,12Z,15Z)/20:3(5Z,8Z,11Z)-O(14R,15S)); PA(18:3(9Z,12Z,15Z)/20:3(5Z,8Z,14Z)-O(11S,12R)); PA(18:3(9Z,12Z,15Z)/20:3(6,8,11)-OH(5)); PA(18:3(9Z,12Z,15Z)/20:3(8Z,11Z,14Z)); PA(18:3(9Z,12Z,15Z)/20:3(8Z,11Z,14Z)-2OH(5,6)); PA(18:3(9Z,12Z,15Z)/20:3(8Z,11Z,14Z)-O(5,6)); PA(18:3(9Z,12Z,15Z)/20:4(5E,8Z,12Z,14Z)-OH(11R)); PA(18:3(9Z,12Z,15Z)/20:4(5Z,7E,11Z,14Z)-OH(9)); PA(18:3(9Z,12Z,15Z)/20:4(5Z,8Z,10E,14Z)-OH(12S)); PA(18:3(9Z,12Z,15Z)/20:4(5Z,8Z,11Z,13E)+=O(15)); PA(18:3(9Z,12Z,15Z)/20:4(5Z,8Z,11Z,13E)-OH(15S)); PA(18:3(9Z,12Z,15Z)/20:4(5Z,8Z,11Z,14Z)); PA(18:3(9Z,12Z,15Z)/20:4(5Z,8Z,11Z,14Z)-OH(16R)); PA(18:3(9Z,12Z,15Z)/20:4(5Z,8Z,11Z,14Z)-OH(17)); PA(18:3(9Z,12Z,15Z)/20:4(5Z,8Z,11Z,14Z)-OH(18R)); PA(18:3(9Z,12Z,15Z)/20:4(5Z,8Z,11Z,14Z)-OH(19S)); PA(18:3(9Z,12Z,15Z)/20:4(5Z,8Z,11Z,14Z)-OH(20)); PA(18:3(9Z,12Z,15Z)/20:4(6E,8Z,11Z,13E)-2OH(5S,15S)); PA(18:3(9Z,12Z,15Z)/20:4(6E,8Z,11Z,14Z)+=O(5)); PA(18:3(9Z,12Z,15Z)/20:4(6E,8Z,11Z,14Z)-OH(5S)); PA(18:3(9Z,12Z,15Z)/20:4(6Z,8E,10E,14Z)-2OH(5S,12R)); PA(18:3(9Z,12Z,15Z)/20:4(7E,9E,11Z,13E)-3OH(5S,6R,15S)); PA(18:3(9Z,12Z,15Z)/20:4(8Z,11Z,14Z,17Z)); PA(18:3(9Z,12Z,15Z)/20:4(8Z,11Z,14Z,17Z)-2OH(5S,6R)); PA(18:3(9Z,12Z,15Z)/20:5(5Z,8Z,10E,14Z,17Z)-OH(12)); PA(18:3(9Z,12Z,15Z)/20:5(5Z,8Z,11Z,14Z,16E)-OH(18)); PA(18:3(9Z,12Z,15Z)/20:5(5Z,8Z,11Z,14Z,16E)-OH(18R)); PA(18:3(9Z,12Z,15Z)/20:5(5Z,8Z,11Z,14Z,17Z)); PA(18:3(9Z,12Z,15Z)/20:5(6E,8Z,11Z,14Z,17Z)-OH(5)); PA(18:3(9Z,12Z,15Z)/20:5(7Z,9Z,11E,13E,17Z)-3OH(5,6,15)); PA(18:3(9Z,12Z,15Z)/22:0); PA(18:3(9Z,12Z,15Z)/22:1(13Z)); PA(18:3(9Z,12Z,15Z)/22:2(13Z,16Z)); PA(18:3(9Z,12Z,15Z)/22:4(7Z,10Z,13Z,16Z)); PA(18:3(9Z,12Z,15Z)/22:5(4Z,7Z,10Z,13Z,16Z)); PA(18:3(9Z,12Z,15Z)/22:5(4Z,7Z,10Z,13Z,19Z)-O(16,17)); PA(18:3(9Z,12Z,15Z)/22:5(7Z,10Z,13Z,16Z,19Z)); PA(18:3(9Z,12Z,15Z)/22:6(4Z,7Z,10Z,12E,16Z,19Z)-OH(14)); PA(18:3(9Z,12Z,15Z)/22:6(4Z,7Z,10Z,13E,15E,19Z)-OH(17)); PA(18:3(9Z,12Z,15Z)/22:6(4Z,7Z,10Z,13Z,16Z,19Z)); PA(18:3(9Z,12Z,15Z)/22:6(4Z,7Z,11E,13Z,15E,19Z)-2OH(10S,17)); PA(18:3(9Z,12Z,15Z)/22:6(4Z,8Z,10Z,13Z,16Z,19Z)-OH(7)); PA(18:3(9Z,12Z,15Z)/22:6(5Z,7Z,10Z,13Z,16Z,19Z)-OH(4)); PA(18:3(9Z,12Z,15Z)/22:6(5Z,8E,10Z,13Z,15E,19Z)-2OH(7S, 17S)); PA(18:3(9Z,12Z,15Z)/24:0); PA(18:3(9Z,12Z,15Z)/24:1(15Z)); PA(18:3(9Z,12Z,15Z)/5-iso PGF2VI); PA(18:3(9Z,12Z,15Z)/6 keto-PGF1alpha); PA(18:3(9Z,12Z,15Z)/LTE4); PA(18:3(9Z,12Z,15Z)/PGD1); PA(18:3(9Z,12Z,15Z)/PGD2); PA(18:3(9Z,12Z,15Z)/PGE1); PA(18:3(9Z,12Z,15Z)/PGE2); PA(18:3(9Z,12Z,15Z)/PGF1alpha); PA(18:3(9Z,12Z,15Z)/PGF2alpha); PA(18:3(9Z,12Z,15Z)/PGJ2); PA(18:3(9Z,12Z,15Z)/TXB2); PA(18:4(6Z,9Z,12Z,15Z)/14:0); PA(18:4(6Z,9Z,12Z,15Z)/14:1(9Z)); PA(18:4(6Z,9Z,12Z,15Z)/15:0); PA(18:4(6Z,9Z,12Z,15Z)/16:0); PA(18:4(6Z,9Z,12Z,15Z)/16:1(9Z)); PA(18:4(6Z,9Z,12Z,15Z)/18:0); PA(18:4(6Z,9Z,12Z,15Z)/18:1(11Z)); PA(18:4(6Z,9Z,12Z,15Z)/18:1(12Z)-2OH(9,10)); PA(18:4(6Z,9Z,12Z,15Z)/18:1(12Z)-O(9S,10R)); PA(18:4(6Z,9Z,12Z,15Z)/18:1(9Z)); PA(18:4(6Z,9Z,12Z,15Z)/18:1(9Z)-O(12,13)); PA(18:4(6Z,9Z,12Z,15Z)/18:2(10E,12Z)+=O(9)); PA(18:4(6Z,9Z,12Z,15Z)/18:2(9Z,11E)+=O(13)); PA(18:4(6Z,9Z,12Z,15Z)/18:2(9Z,12Z)); PA(18:4(6Z,9Z,12Z,15Z)/18:3(10,12,15)-OH(9)); PA(18:4(6Z,9Z,12Z,15Z)/18:3(6Z,9Z,12Z)); PA(18:4(6Z,9Z,12Z,15Z)/18:3(9,11,15)-OH(13)); PA(18:4(6Z,9Z,12Z,15Z)/18:3(9Z,12Z,15Z)); PA(18:4(6Z,9Z,12Z,15Z)/18:4(6Z,9Z,12Z,15Z)); PA(18:4(6Z,9Z,12Z,15Z)/20:0); PA(18:4(6Z,9Z,12Z,15Z)/20:1(11Z)); PA(18:4(6Z,9Z,12Z,15Z)/20:2(11Z,14Z)); PA(18:4(6Z,9Z,12Z,15Z)/20:3(5Z,11Z,14Z)-O(8,9)); PA(18:4(6Z,9Z,12Z,15Z)/20:3(5Z,8Z,11Z)); PA(18:4(6Z,9Z,12Z,15Z)/20:3(5Z,8Z,11Z)-O(14R,15S)); PA(18:4(6Z,9Z,12Z,15Z)/20:3(5Z,8Z,14Z)-O(11S,12R)); PA(18:4(6Z,9Z,12Z,15Z)/20:3(6,8,11)-OH(5)); PA(18:4(6Z,9Z,12Z,15Z)/20:3(8Z,11Z,14Z)); PA(18:4(6Z,9Z,12Z,15Z)/20:3(8Z,11Z,14Z)-2OH(5,6)); PA(18:4(6Z,9Z,12Z,15Z)/20:3(8Z,11Z,14Z)-O(5,6))